m1GEM (ssbio/Alveolar-Macrophage): Artificial reactions
Organism: Homo sapiens
6 reactions.

1. MAR09725
   NADP+ [cytosol] + NADPH [nucleus] <=> NADP+ [nucleus] + NADPH [cytosol]

2. Protein pool for biomass reaction
   0.0721 glycyl-tRNA(gly) + 0.0801 L-alanyl-tRNA(ala) + 0.0512 L-arginyl-tRNA(arg) + 0.0375 L-asparaginyl-tRNA(asn) + 0.0556 L-aspartyl-tRNA(asp) + 0.0183 L-cysteinyl-tRNA(cys) + 0.0428 L-glutaminyl-tRNA(gln) + 0.0783 L-glutamyl-tRNA(glu) + 0.0228 L-histidyl-tRNA(his) + 0.0442 L-isoleucyl-tRNA(ile) + 0.0911 L-leucyl-tRNA(leu) + 0.0719 L-lysyl-tRNA(lys) + 0.0222 L-methionyl-tRNA(met) + 0.0368 L-phenylalanyl-tRNA(phe) + 0.051 L-prolyl-tRNA(pro) + 0.0661 L-seryl-tRNA(ser) + 0.0535 L-threonyl-tRNA(thr) + 0.0098 L-tryptophanyl-tRNA(trp) + 0.0281 L-tyrosyl-tRNA(tyr) + 0.0667 L-valyl-tRNA(val) => 0.0801 tRNA(ala) + 0.0512 tRNA(arg) + 0.0375 tRNA(asn) + 0.0556 tRNA(asp) + 0.0183 tRNA(cys) + 0.0428 tRNA(gln) + 0.0783 tRNA(glu) + 0.0721 tRNA(gly) + 0.0228 tRNA(his) + 0.0442 tRNA(ile) + 0.0911 tRNA(leu) + 0.0719 tRNA(lys) + 0.0222 tRNA(met) + 0.0368 tRNA(phe) + 0.051 tRNA(pro) + 0.0661 tRNA(ser) + 0.0535 tRNA(thr) + 0.0098 tRNA(trp) + 0.0281 tRNA(tyr) + 0.0667 tRNA(val) + protein pool biomass  (cytosol)

3. Generic human cell biomass reaction
   45 ATP [cytosol] + 0.0267 DNA [nucleus] + 45 H2O [cytosol] + 0.1124 RNA [cytosol] + 0.4062 glycogen [cytosol] + 0.0012 cofactor pool biomass [cytosol] + 5.3375 protein pool biomass [cytosol] + 0.2212 lipid pool biomass [cytosol] + 0.4835 metabolite pool biomass [cytosol] => 45 ADP [cytosol] + 45 H+ [cytosol] + 45 Pi [cytosol] + biomass [cytosol]

4. Lipid pool for biomass reaction
   0.1155 cholesterol + 0.0115 cholesterol-ester pool + 0.0205 CL pool + 0.5029 PC-LD pool + 0.1905 PE-LD pool + 0.0692 PI pool + 0.019 PS-LD pool + 0.0613 SM pool + 0.0096 PG-CL pool => lipid pool biomass  (cytosol)

5. Small metabolite pool for biomass reaction
   0.0043 (S)-dihydroorotate + 0.0014 2,3-bisphospho-D-glycerate + 0.0022 3-phospho-D-glycerate + 0.0025 3-phosphoserine + 0.0002 acetyl-CoA + 0.0033 ADP + 0.0046 AKG + 0.0404 alanine + 0.0002 AMP + 0.0015 arginine + 0.0012 asparagine + 0.0865 aspartate + 0.0271 ATP + 0.0034 citrate + 0.0234 CoA + 0.0052 CTP + 0.0005 cysteine + 0.0001 dAMP + 0.0002 dCMP + 0.0094 DHAP + 0.0088 fructose-1,6-bisphosphate + 0.0006 fructose-6-phosphate + 0.0028 fumarate + 0.0008 D-glyceraldehyde 3-phosphate + 0.0002 GDP + 0.0039 glucose-6-phosphate + 0.3694 glutamate + 0.0998 glutamine + 0.0215 glycine + 0.0001 GMP + 0.0179 GSH + 0.0001 GSSG + 0.0039 GTP + 0.0024 histidine + 0.0002 isocitrate + 0.0102 isoleucine + 0.0102 leucine + 0.0029 lysine + 0.0081 malate + 0.0037 methionine + 0.0029 NAD+ + 0.0004 NADH + 0.0002 NADP+ + 0.0004 NADPH + 0.0049 phenylalanine + 0.0102 phenylpyruvate + 0.0071 proline + 0.034 pyruvate + 0.0002 ribose-5-phosphate + 0.0282 serine + 0.0388 threonine + 0.001 tryptophan + 0.0054 tyrosine + 0.0008 UDP + 0.0088 UDP-glucose + 0.0006 UDP-glucuronate + 0.052 UDP-N-acetylglucosamine + 0.0102 UTP + 0.0088 valine => metabolite pool biomass  (cytosol)

6. Cofactors and vitamins pool for biomass reaction
   0.0345 11-cis-retinol [cytosol] + 0.0172 18-hydroxy-all-trans-retinoate [cytosol] + 0.0172 18-hydroxy-all-trans-retinoate [endoplasmic reticulum] + 0.0172 24-oxo-1alpha,23,25-trihydroxyvitamin D3 [cytosol] + 0.0172 24-oxo-1alpha,23,25-trihydroxyvitamin D3 [mitochondria] + 0.0172 25-hydroxyvitamin D3-26,23-lactone [cytosol] + 0.0172 25-hydroxyvitamin D3-26,23-lactone [mitochondria] + 0.0345 3-carboxy-alpha-chromanol [cytosol] + 0.0172 4-hydroxyvitamin A1 [cytosol] + 0.0172 4-hydroxyvitamin A1 [endoplasmic reticulum] + 0.0172 4-OH-13-cis-retinal [cytosol] + 0.0172 4-OH-13-cis-retinal [endoplasmic reticulum] + 0.0172 4-OH-retinal [cytosol] + 0.0172 4-OH-retinal [endoplasmic reticulum] + 0.0345 4-oxo-13-cis-retinoate [endoplasmic reticulum] + 0.0172 4-oxo-9-cis-retinal [cytosol] + 0.0172 4-oxo-9-cis-retinal [endoplasmic reticulum] + 0.0172 4-oxo-9-cis-retinoyl-beta-glucuronide [cytosol] + 0.0172 4-oxo-9-cis-retinoyl-beta-glucuronide [endoplasmic reticulum] + 0.0172 4-oxo-all-trans-retinoate [cytosol] + 0.0172 4-oxo-all-trans-retinoate [endoplasmic reticulum] + 0.0345 4-oxoretinol [cytosol] + 0.0345 5,8-epoxy-13-cis-retinoate [cytosol] + 0.0345 9-cis-retinol [cytosol] + 0.0345 biotin [cytosol] + 0.0345 cobamide-coenzyme [mitochondria] + 0.0345 FADH2 [cytosol] + 0.0345 gamma-CEHC-glucuronide [cytosol] + 0.0345 heme [mitochondria] + 0.0345 L-carnitine [cytosol] + 0.0345 lipoic acid [cytosol] + 0.0345 N-retinylidene-N-retinylethanolamine [cytosol] + 0.0345 pyridoxal-phosphate [cytosol] + 0.0345 riboflavin [cytosol] + 0.0345 tetrahydrobiopterin [cytosol] + 0.0345 THF [cytosol] + 0.0345 thiamin-PP [cytosol] + 0.0345 ubiquinol [mitochondria] => cofactor pool biomass [cytosol]